Glycerophospholipid metabolism in Helicobacter pylori oki422
Subsystem of 1382924.3 (emmamglass/PATHGENN), a genome-scale metabolic model of Helicobacter pylori oki422. It holds 16 reactions and 10 genes.
The model file names no subsystems; reactions are grouped by the subsystem or pathway that their identifiers have in BiGG, VMH, KEGG or MetaCyc, so a group may be only a fragment of its pathway.
The model names genes by KEGG entries, such as hpyb:HPOKI102_05030. These are probably homologs, not this organism's own genes.

- Glycerol-3-phosphate + NAD ⇌ Glycerone-phosphate + NADH + H+ in the cytosol. 1.1.1.8-RXN (EC 1.1.1.94), encoded by hpyb:HPOKI102_05030.
- NADP + Glycerol-3-phosphate ⇌ NADPH + H+ + Glycerone-phosphate in the cytosol. Glycerol-3-Phosphate Dehydrogenase (Nad(P)+)-(Nadp) (EC 1.1.1.94), encoded by hpyb:HPOKI102_05030.
- Lecithin + H2O ⇌ 2-Lysolecithin + Fatty acid + H+ in the cytosol. Phosphatidylcholine 2-acylhydrolase (EC 3.1.1.4), encoded by hpyb:HPOKI102_04520.
- H2O + Lecithin ⇌ 3-Lysolecithin + H+ + Fatty acid in the cytosol. Phosphatidylcholine 1-acylhydrolase (EC 3.1.1.32), encoded by hpyb:HPOKI102_04520.
- H2O + ps_BS ⇌ 2-Acyl-sn-glycero-3-phosphoserine + Carboxylic acid + H+ in the cytosol. Phosphatidylserine 1-acylhydrolase (EC 3.1.1.32), encoded by hpyb:HPOKI102_04520.
- Phosphatidylethanolamine + H2O ⇌ L-2-Lysophosphatidylethanolamine + Carboxylic acid + H+ in the cytosol. Phosphatidylethanolamine 2-acylhydrolase (EC 3.1.1.4), encoded by hpyb:HPOKI102_04520.
- H2O + Phosphatidylethanolamine ⇌ L-1-Lysophosphatidylethanolamine + Carboxylic acid + H+ in the cytosol. Phosphatidylethanolamine 1-acylhydrolase (EC 3.1.1.32), encoded by hpyb:HPOKI102_04520.
- H2O + Lecithin ⇌ Choline + H+ + 1,2-diacyl-sn-glycerol 3-phosphate in the cytosol. Phosphatidylcholine phosphatidohydrolase (EC 3.1.4.4), encoded by hmr:Hipma_0927.
- 1,2-diacyl-sn-glycerol 3-phosphate + CTP ⇌ PPi + CDP-diacylglycerol in the cytosol. CTP:phosphatidate cytidyltransferase (EC 2.7.7.41), encoded by hpyf:HPOKI422_01370.
- H2O + CDP-diacylglycerol ⇌ CMP + 2 H+ + 1,2-diacyl-sn-glycerol 3-phosphate in the cytosol. CDPdiacylglycerol phosphatidylhydrolase (EC 3.6.1.26), encoded by hpyf:HPOKI422_02660.
- H2O + Phosphatidylethanolamine ⇌ H+ + Aminoethanol + 1,2-diacyl-sn-glycerol 3-phosphate in the cytosol. Phosphatidylethanolamine phosphatidohydrolase (EC 3.1.4.4), encoded by hmr:Hipma_0927.
- Aminoethanol → NH3 + Acetaldehyde in the cytosol. Ethanolamine Ammonia-Lyase (Acetaldehyde-Forming) (EC 4.3.1.7), no gene assigned.
- Glycerol-3-phosphate + CDP-diacylglycerol ⇌ CMP + H+ + Phosphatidylglycerophosphate in the cytosol. CDPdiacylglycerol:sn-glycerol-3-phosphate 3-phosphatidyltransferase (EC 2.7.8.5), encoded by heb:U063_1221.
- Phosphatidylglycerophosphate + H2O ⇌ Phosphate + Phosphatidylglycerol in the cytosol. Phosphatidylglycerophosphate phosphohydrolase (EC 3.1.3.27), encoded by hpyb:HPOKI102_03370.
- 2 Phosphatidylglycerol ⇌ Glycerol + Cardiolipin in the cytosol. cardiolipin synthase (EC 2.7.8.-), encoded by chiz:HQ393_05990.
- H+ + ps_BS ⇌ CO2 + Phosphatidylethanolamine in the cytosol. Phsophatidyl-L-serine carboxy-lyase (EC 4.1.1.65), encoded by hpyb:HPOKI102_00475 or lbj:LBJ_1632.